iLB1027_lipid (pwendering/respiration_modelling): Phosphoglycerolipid metabolism (part 6 of 8)
Organism: an organism or community that the file does not name
628 reactions and 32 genes.

381. 2-lysophosphatidylcholine O-acyl transferase (22:6(4Z,7Z,10Z,13Z,16Z,19Z)/20:5(5Z,8Z,11Z,14Z,17Z)) (LPCAT_DHA_EPA_sn2_c), EC 2.3.1.23
   (5Z,8Z,11Z,14Z,17Z)-eicosapentaenoyl-CoA + 1-22:6(4Z,7Z,10Z,13Z,16Z,19Z)-2-lysophosphatidylcholine → CoA + Phosphatidylcholine(22:6(4Z,7Z,10Z,13Z,16Z,19Z)/20:5(5Z,8Z,11Z,14Z,17Z))  (cytoplasm)
   Genes: 306112
   KEGG R01318
   Note: Based on homology. Reattachment of FAs to lyso-PC/PE. Part of the acyl editing of PC that enriches the EPA pool (www.plantphysiol.org/cgi/doi/10.1104/pp.112.204438)

382. 2-lysophosphatidylcholine O-acyl transferase (22:6(4Z,7Z,10Z,13Z,16Z,19Z)/22:6(4Z,7Z,10Z,13Z,16Z,19Z)) (LPCAT_DHA_DHA_sn2_c), EC 2.3.1.23
   (4Z,7Z,10Z,13Z,16Z,19Z)-docosahexaenoyl-CoA + 1-22:6(4Z,7Z,10Z,13Z,16Z,19Z)-2-lysophosphatidylcholine → CoA + Phosphatidylcholine(22:6(4Z,7Z,10Z,13Z,16Z,19Z)/22:6(4Z,7Z,10Z,13Z,16Z,19Z))  (cytoplasm)
   Genes: 306112
   KEGG R01318
   Note: Based on homology. Reattachment of FAs to lyso-PC/PE. Part of the acyl editing of PC that enriches the EPA pool (www.plantphysiol.org/cgi/doi/10.1104/pp.112.204438)

383. 2-lysophosphatidylcholine O-acyl transferase (22:6(4Z,7Z,10Z,13Z,16Z,19Z)/20:4(5Z,8Z,11Z,14Z)) (LPCAT_DHA_ARA_sn2_c), EC 2.3.1.23
   1-22:6(4Z,7Z,10Z,13Z,16Z,19Z)-2-lysophosphatidylcholine + (5Z,8Z,11Z,14Z)-eicosatetraenoyl-CoA → CoA + Phosphatidylcholine(22:6(4Z,7Z,10Z,13Z,16Z,19Z)/20:4(5Z,8Z,11Z,14Z))  (cytoplasm)
   Genes: 306112
   KEGG R01318
   Note: Based on homology. Reattachment of FAs to lyso-PC/PE. Part of the acyl editing of PC that enriches the EPA pool (www.plantphysiol.org/cgi/doi/10.1104/pp.112.204438)

384. 2-lysophosphatidylethanolamine O-acyl transferase (14:0/14:0) (LPEAT_MYRS_MYRS_sn2_c), EC 2.3.1.23
   Tetradecanoyl-CoA (C14:0) + 1-14:0-2-lysophosphatidylethanolamine → CoA + Phosphatidylethanolamine(14:0/14:0)  (cytoplasm)
   Genes: 306112
   KEGG R04480
   Note: Based on homology. Reattachment of FAs to lyso-PC/PE. Part of the acyl editing of PC that enriches the EPA pool (www.plantphysiol.org/cgi/doi/10.1104/pp.112.204438)

385. 2-lysophosphatidylethanolamine O-acyl transferase (14:0/16:0) (LPEAT_MYRS_PALM_sn2_c), EC 2.3.1.23
   Palmitoyl-CoA (C16:0) + 1-14:0-2-lysophosphatidylethanolamine → CoA + Phosphatidylethanolamine(14:0/16:0)  (cytoplasm)
   Genes: 306112
   KEGG R04480
   Note: Based on homology. Reattachment of FAs to lyso-PC/PE. Part of the acyl editing of PC that enriches the EPA pool (www.plantphysiol.org/cgi/doi/10.1104/pp.112.204438)

386. 2-lysophosphatidylethanolamine O-acyl transferase (14:0/16:1(9Z)) (LPEAT_MYRS_HDE_sn2_c), EC 2.3.1.23
   (9Z)-hexadecenoyl-CoA + 1-14:0-2-lysophosphatidylethanolamine → CoA + Phosphatidylethanolamine(14:0/16:1(9Z))  (cytoplasm)
   Genes: 306112
   KEGG R04480
   Note: Based on homology. Reattachment of FAs to lyso-PC/PE. Part of the acyl editing of PC that enriches the EPA pool (www.plantphysiol.org/cgi/doi/10.1104/pp.112.204438)

387. 2-lysophosphatidylethanolamine O-acyl transferase (14:0/18:0) (LPEAT_MYRS_STC_sn2_c), EC 2.3.1.23
   Octadecanoyl-CoA + 1-14:0-2-lysophosphatidylethanolamine → CoA + Phosphatidylethanolamine(14:0/18:0)  (cytoplasm)
   Genes: 306112
   KEGG R04480
   Note: Based on homology. Reattachment of FAs to lyso-PC/PE. Part of the acyl editing of PC that enriches the EPA pool (www.plantphysiol.org/cgi/doi/10.1104/pp.112.204438)

388. 2-lysophosphatidylethanolamine O-acyl transferase (14:0/18:1(9Z)) (LPEAT_MYRS_OLE_sn2_c), EC 2.3.1.23
   (9Z)-octadecenoyl-CoA + 1-14:0-2-lysophosphatidylethanolamine → CoA + Phosphatidylethanolamine(14:0/18:1(9Z))  (cytoplasm)
   Genes: 306112
   KEGG R04480
   Note: Based on homology. Reattachment of FAs to lyso-PC/PE. Part of the acyl editing of PC that enriches the EPA pool (www.plantphysiol.org/cgi/doi/10.1104/pp.112.204438)

389. 2-lysophosphatidylethanolamine O-acyl transferase (14:0/18:2(9Z,12Z)) (LPEAT_MYRS_LNA_sn2_c), EC 2.3.1.23
   (9Z,12Z)-octadecadienoyl-CoA + 1-14:0-2-lysophosphatidylethanolamine → CoA + Phosphatidylethanolamine(14:0/18:2(9Z,12Z))  (cytoplasm)
   Genes: 306112
   KEGG R04480
   Note: Based on homology. Reattachment of FAs to lyso-PC/PE. Part of the acyl editing of PC that enriches the EPA pool (www.plantphysiol.org/cgi/doi/10.1104/pp.112.204438)

390. 2-lysophosphatidylethanolamine O-acyl transferase (14:0/18:3(9Z,12Z,15Z)) (LPEAT_MYRS_ALNA_sn2_c), EC 2.3.1.23
   (9Z,12Z,15Z)-octadecatrienoyl-CoA + 1-14:0-2-lysophosphatidylethanolamine → CoA + Phosphatidylethanolamine(14:0/18:3(9Z,12Z,15Z))  (cytoplasm)
   Genes: 306112
   KEGG R04480
   Note: Based on homology. Reattachment of FAs to lyso-PC/PE. Part of the acyl editing of PC that enriches the EPA pool (www.plantphysiol.org/cgi/doi/10.1104/pp.112.204438)

391. 2-lysophosphatidylethanolamine O-acyl transferase (14:0/18:3(6Z,9Z,12Z)) (LPEAT_MYRS_GLNA_sn2_c), EC 2.3.1.23
   (6Z,9Z,12Z)-octadecatrienoyl-CoA + 1-14:0-2-lysophosphatidylethanolamine → CoA + Phosphatidylethanolamine(14:0/18:3(6Z,9Z,12Z))  (cytoplasm)
   Genes: 306112
   KEGG R04480
   Note: Based on homology. Reattachment of FAs to lyso-PC/PE. Part of the acyl editing of PC that enriches the EPA pool (www.plantphysiol.org/cgi/doi/10.1104/pp.112.204438)

392. 2-lysophosphatidylethanolamine O-acyl transferase (14:0/20:5(5Z,8Z,11Z,14Z,17Z)) (LPEAT_MYRS_EPA_sn2_c), EC 2.3.1.23
   (5Z,8Z,11Z,14Z,17Z)-eicosapentaenoyl-CoA + 1-14:0-2-lysophosphatidylethanolamine → CoA + Phosphatidylethanolamine(14:0/20:5(5Z,8Z,11Z,14Z,17Z))  (cytoplasm)
   Genes: 306112
   KEGG R04480
   Note: Based on homology. Reattachment of FAs to lyso-PC/PE. Part of the acyl editing of PC that enriches the EPA pool (www.plantphysiol.org/cgi/doi/10.1104/pp.112.204438)

393. 2-lysophosphatidylethanolamine O-acyl transferase (14:0/22:6(4Z,7Z,10Z,13Z,16Z,19Z)) (LPEAT_MYRS_DHA_sn2_c), EC 2.3.1.23
   (4Z,7Z,10Z,13Z,16Z,19Z)-docosahexaenoyl-CoA + 1-14:0-2-lysophosphatidylethanolamine → CoA + Phosphatidylethanolamine(14:0/22:6(4Z,7Z,10Z,13Z,16Z,19Z))  (cytoplasm)
   Genes: 306112
   KEGG R04480
   Note: Based on homology. Reattachment of FAs to lyso-PC/PE. Part of the acyl editing of PC that enriches the EPA pool (www.plantphysiol.org/cgi/doi/10.1104/pp.112.204438)

394. 2-lysophosphatidylethanolamine O-acyl transferase (14:0/20:4(5Z,8Z,11Z,14Z)) (LPEAT_MYRS_ARA_sn2_c), EC 2.3.1.23
   (5Z,8Z,11Z,14Z)-eicosatetraenoyl-CoA + 1-14:0-2-lysophosphatidylethanolamine → CoA + Phosphatidylethanolamine(14:0/20:4(5Z,8Z,11Z,14Z))  (cytoplasm)
   Genes: 306112
   KEGG R04480
   Note: Based on homology. Reattachment of FAs to lyso-PC/PE. Part of the acyl editing of PC that enriches the EPA pool (www.plantphysiol.org/cgi/doi/10.1104/pp.112.204438)

395. 2-lysophosphatidylethanolamine O-acyl transferase (16:0/14:0) (LPEAT_PALM_MYRS_sn2_c), EC 2.3.1.23
   Tetradecanoyl-CoA (C14:0) + 1-16:0-2-lysophosphatidylethanolamine → CoA + Phosphatidylethanolamine(16:0/14:0)  (cytoplasm)
   Genes: 306112
   KEGG R04480
   Note: Based on homology. Reattachment of FAs to lyso-PC/PE. Part of the acyl editing of PC that enriches the EPA pool (www.plantphysiol.org/cgi/doi/10.1104/pp.112.204438)

396. 2-lysophosphatidylethanolamine O-acyl transferase (16:0/16:0) (LPEAT_PALM_PALM_sn2_c), EC 2.3.1.23
   Palmitoyl-CoA (C16:0) + 1-16:0-2-lysophosphatidylethanolamine → CoA + Phosphatidylethanolamine(16:0/16:0)  (cytoplasm)
   Genes: 306112
   KEGG R04480
   Note: Based on homology. Reattachment of FAs to lyso-PC/PE. Part of the acyl editing of PC that enriches the EPA pool (www.plantphysiol.org/cgi/doi/10.1104/pp.112.204438)

397. 2-lysophosphatidylethanolamine O-acyl transferase (16:0/16:1(9Z)) (LPEAT_PALM_HDE_sn2_c), EC 2.3.1.23
   (9Z)-hexadecenoyl-CoA + 1-16:0-2-lysophosphatidylethanolamine → CoA + Phosphatidylethanolamine(16:0/16:1(9Z))  (cytoplasm)
   Genes: 306112
   KEGG R04480
   Note: Based on homology. Reattachment of FAs to lyso-PC/PE. Part of the acyl editing of PC that enriches the EPA pool (www.plantphysiol.org/cgi/doi/10.1104/pp.112.204438)

398. 2-lysophosphatidylethanolamine O-acyl transferase (16:0/18:0) (LPEAT_PALM_STC_sn2_c), EC 2.3.1.23
   Octadecanoyl-CoA + 1-16:0-2-lysophosphatidylethanolamine → CoA + Phosphatidylethanolamine(16:0/18:0)  (cytoplasm)
   Genes: 306112
   KEGG R04480
   Note: Based on homology. Reattachment of FAs to lyso-PC/PE. Part of the acyl editing of PC that enriches the EPA pool (www.plantphysiol.org/cgi/doi/10.1104/pp.112.204438)

399. 2-lysophosphatidylethanolamine O-acyl transferase (16:0/18:1(9Z)) (LPEAT_PALM_OLE_sn2_c), EC 2.3.1.23
   (9Z)-octadecenoyl-CoA + 1-16:0-2-lysophosphatidylethanolamine → CoA + Phosphatidylethanolamine(16:0/18:1(9Z))  (cytoplasm)
   Genes: 306112
   KEGG R04480
   Note: Based on homology. Reattachment of FAs to lyso-PC/PE. Part of the acyl editing of PC that enriches the EPA pool (www.plantphysiol.org/cgi/doi/10.1104/pp.112.204438)

400. 2-lysophosphatidylethanolamine O-acyl transferase (16:0/18:2(9Z,12Z)) (LPEAT_PALM_LNA_sn2_c), EC 2.3.1.23
   (9Z,12Z)-octadecadienoyl-CoA + 1-16:0-2-lysophosphatidylethanolamine → CoA + Phosphatidylethanolamine(16:0/18:2(9Z,12Z))  (cytoplasm)
   Genes: 306112
   KEGG R04480
   Note: Based on homology. Reattachment of FAs to lyso-PC/PE. Part of the acyl editing of PC that enriches the EPA pool (www.plantphysiol.org/cgi/doi/10.1104/pp.112.204438)

401. 2-lysophosphatidylethanolamine O-acyl transferase (16:0/18:3(9Z,12Z,15Z)) (LPEAT_PALM_ALNA_sn2_c), EC 2.3.1.23
   (9Z,12Z,15Z)-octadecatrienoyl-CoA + 1-16:0-2-lysophosphatidylethanolamine → CoA + Phosphatidylethanolamine(16:0/18:3(9Z,12Z,15Z))  (cytoplasm)
   Genes: 306112
   KEGG R04480
   Note: Based on homology. Reattachment of FAs to lyso-PC/PE. Part of the acyl editing of PC that enriches the EPA pool (www.plantphysiol.org/cgi/doi/10.1104/pp.112.204438)

402. 2-lysophosphatidylethanolamine O-acyl transferase (16:0/18:3(6Z,9Z,12Z)) (LPEAT_PALM_GLNA_sn2_c), EC 2.3.1.23
   (6Z,9Z,12Z)-octadecatrienoyl-CoA + 1-16:0-2-lysophosphatidylethanolamine → CoA + Phosphatidylethanolamine(16:0/18:3(6Z,9Z,12Z))  (cytoplasm)
   Genes: 306112
   KEGG R04480
   Note: Based on homology. Reattachment of FAs to lyso-PC/PE. Part of the acyl editing of PC that enriches the EPA pool (www.plantphysiol.org/cgi/doi/10.1104/pp.112.204438)

403. 2-lysophosphatidylethanolamine O-acyl transferase (16:0/20:5(5Z,8Z,11Z,14Z,17Z)) (LPEAT_PALM_EPA_sn2_c), EC 2.3.1.23
   (5Z,8Z,11Z,14Z,17Z)-eicosapentaenoyl-CoA + 1-16:0-2-lysophosphatidylethanolamine → CoA + Phosphatidylethanolamine(16:0/20:5(5Z,8Z,11Z,14Z,17Z))  (cytoplasm)
   Genes: 306112
   KEGG R04480
   Note: Based on homology. Reattachment of FAs to lyso-PC/PE. Part of the acyl editing of PC that enriches the EPA pool (www.plantphysiol.org/cgi/doi/10.1104/pp.112.204438)

404. 2-lysophosphatidylethanolamine O-acyl transferase (16:0/22:6(4Z,7Z,10Z,13Z,16Z,19Z)) (LPEAT_PALM_DHA_sn2_c), EC 2.3.1.23
   (4Z,7Z,10Z,13Z,16Z,19Z)-docosahexaenoyl-CoA + 1-16:0-2-lysophosphatidylethanolamine → CoA + Phosphatidylethanolamine(16:0/22:6(4Z,7Z,10Z,13Z,16Z,19Z))  (cytoplasm)
   Genes: 306112
   KEGG R04480
   Note: Based on homology. Reattachment of FAs to lyso-PC/PE. Part of the acyl editing of PC that enriches the EPA pool (www.plantphysiol.org/cgi/doi/10.1104/pp.112.204438)

405. 2-lysophosphatidylethanolamine O-acyl transferase (16:0/20:4(5Z,8Z,11Z,14Z)) (LPEAT_PALM_ARA_sn2_c), EC 2.3.1.23
   (5Z,8Z,11Z,14Z)-eicosatetraenoyl-CoA + 1-16:0-2-lysophosphatidylethanolamine → CoA + Phosphatidylethanolamine(16:0/20:4(5Z,8Z,11Z,14Z))  (cytoplasm)
   Genes: 306112
   KEGG R04480
   Note: Based on homology. Reattachment of FAs to lyso-PC/PE. Part of the acyl editing of PC that enriches the EPA pool (www.plantphysiol.org/cgi/doi/10.1104/pp.112.204438)

406. 2-lysophosphatidylethanolamine O-acyl transferase (16:1(9Z)/14:0) (LPEAT_HDE_MYRS_sn2_c), EC 2.3.1.23
   Tetradecanoyl-CoA (C14:0) + 1-16:1(9Z)-2-lysophosphatidylethanolamine → CoA + Phosphatidylethanolamine(16:1(9Z)/14:0)  (cytoplasm)
   Genes: 306112
   KEGG R04480
   Note: Based on homology. Reattachment of FAs to lyso-PC/PE. Part of the acyl editing of PC that enriches the EPA pool (www.plantphysiol.org/cgi/doi/10.1104/pp.112.204438)

407. 2-lysophosphatidylethanolamine O-acyl transferase (16:1(9Z)/16:0) (LPEAT_HDE_PALM_sn2_c), EC 2.3.1.23
   Palmitoyl-CoA (C16:0) + 1-16:1(9Z)-2-lysophosphatidylethanolamine → CoA + Phosphatidylethanolamine(16:1(9Z)/16:0)  (cytoplasm)
   Genes: 306112
   KEGG R04480
   Note: Based on homology. Reattachment of FAs to lyso-PC/PE. Part of the acyl editing of PC that enriches the EPA pool (www.plantphysiol.org/cgi/doi/10.1104/pp.112.204438)

408. 2-lysophosphatidylethanolamine O-acyl transferase (16:1(9Z)/16:1(9Z)) (LPEAT_HDE_HDE_sn2_c), EC 2.3.1.23
   (9Z)-hexadecenoyl-CoA + 1-16:1(9Z)-2-lysophosphatidylethanolamine → CoA + Phosphatidylethanolamine(16:1(9Z)/16:1(9Z))  (cytoplasm)
   Genes: 306112
   KEGG R04480
   Note: Based on homology. Reattachment of FAs to lyso-PC/PE. Part of the acyl editing of PC that enriches the EPA pool (www.plantphysiol.org/cgi/doi/10.1104/pp.112.204438)

409. 2-lysophosphatidylethanolamine O-acyl transferase (16:1(9Z)/18:0) (LPEAT_HDE_STC_sn2_c), EC 2.3.1.23
   Octadecanoyl-CoA + 1-16:1(9Z)-2-lysophosphatidylethanolamine → CoA + Phosphatidylethanolamine(16:1(9Z)/18:0)  (cytoplasm)
   Genes: 306112
   KEGG R04480
   Note: Based on homology. Reattachment of FAs to lyso-PC/PE. Part of the acyl editing of PC that enriches the EPA pool (www.plantphysiol.org/cgi/doi/10.1104/pp.112.204438)

410. 2-lysophosphatidylethanolamine O-acyl transferase (16:1(9Z)/18:1(9Z)) (LPEAT_HDE_OLE_sn2_c), EC 2.3.1.23
   (9Z)-octadecenoyl-CoA + 1-16:1(9Z)-2-lysophosphatidylethanolamine → CoA + Phosphatidylethanolamine(16:1(9Z)/18:1(9Z))  (cytoplasm)
   Genes: 306112
   KEGG R04480
   Note: Based on homology. Reattachment of FAs to lyso-PC/PE. Part of the acyl editing of PC that enriches the EPA pool (www.plantphysiol.org/cgi/doi/10.1104/pp.112.204438)

411. 2-lysophosphatidylethanolamine O-acyl transferase (16:1(9Z)/18:2(9Z,12Z)) (LPEAT_HDE_LNA_sn2_c), EC 2.3.1.23
   (9Z,12Z)-octadecadienoyl-CoA + 1-16:1(9Z)-2-lysophosphatidylethanolamine → CoA + Phosphatidylethanolamine(16:1(9Z)/18:2(9Z,12Z))  (cytoplasm)
   Genes: 306112
   KEGG R04480
   Note: Based on homology. Reattachment of FAs to lyso-PC/PE. Part of the acyl editing of PC that enriches the EPA pool (www.plantphysiol.org/cgi/doi/10.1104/pp.112.204438)

412. 2-lysophosphatidylethanolamine O-acyl transferase (16:1(9Z)/18:3(9Z,12Z,15Z)) (LPEAT_HDE_ALNA_sn2_c), EC 2.3.1.23
   (9Z,12Z,15Z)-octadecatrienoyl-CoA + 1-16:1(9Z)-2-lysophosphatidylethanolamine → CoA + Phosphatidylethanolamine(16:1(9Z)/18:3(9Z,12Z,15Z))  (cytoplasm)
   Genes: 306112
   KEGG R04480
   Note: Based on homology. Reattachment of FAs to lyso-PC/PE. Part of the acyl editing of PC that enriches the EPA pool (www.plantphysiol.org/cgi/doi/10.1104/pp.112.204438)

413. 2-lysophosphatidylethanolamine O-acyl transferase (16:1(9Z)/18:3(6Z,9Z,12Z)) (LPEAT_HDE_GLNA_sn2_c), EC 2.3.1.23
   (6Z,9Z,12Z)-octadecatrienoyl-CoA + 1-16:1(9Z)-2-lysophosphatidylethanolamine → CoA + Phosphatidylethanolamine(16:1(9Z)/18:3(6Z,9Z,12Z))  (cytoplasm)
   Genes: 306112
   KEGG R04480
   Note: Based on homology. Reattachment of FAs to lyso-PC/PE. Part of the acyl editing of PC that enriches the EPA pool (www.plantphysiol.org/cgi/doi/10.1104/pp.112.204438)

414. 2-lysophosphatidylethanolamine O-acyl transferase (16:1(9Z)/20:5(5Z,8Z,11Z,14Z,17Z)) (LPEAT_HDE_EPA_sn2_c), EC 2.3.1.23
   (5Z,8Z,11Z,14Z,17Z)-eicosapentaenoyl-CoA + 1-16:1(9Z)-2-lysophosphatidylethanolamine → CoA + Phosphatidylethanolamine(16:1(9Z)/20:5(5Z,8Z,11Z,14Z,17Z))  (cytoplasm)
   Genes: 306112
   KEGG R04480
   Note: Based on homology. Reattachment of FAs to lyso-PC/PE. Part of the acyl editing of PC that enriches the EPA pool (www.plantphysiol.org/cgi/doi/10.1104/pp.112.204438)

415. 2-lysophosphatidylethanolamine O-acyl transferase (16:1(9Z)/22:6(4Z,7Z,10Z,13Z,16Z,19Z)) (LPEAT_HDE_DHA_sn2_c), EC 2.3.1.23
   (4Z,7Z,10Z,13Z,16Z,19Z)-docosahexaenoyl-CoA + 1-16:1(9Z)-2-lysophosphatidylethanolamine → CoA + Phosphatidylethanolamine(16:1(9Z)/22:6(4Z,7Z,10Z,13Z,16Z,19Z))  (cytoplasm)
   Genes: 306112
   KEGG R04480
   Note: Based on homology. Reattachment of FAs to lyso-PC/PE. Part of the acyl editing of PC that enriches the EPA pool (www.plantphysiol.org/cgi/doi/10.1104/pp.112.204438)

416. 2-lysophosphatidylethanolamine O-acyl transferase (16:1(9Z)/20:4(5Z,8Z,11Z,14Z)) (LPEAT_HDE_ARA_sn2_c), EC 2.3.1.23
   (5Z,8Z,11Z,14Z)-eicosatetraenoyl-CoA + 1-16:1(9Z)-2-lysophosphatidylethanolamine → CoA + Phosphatidylethanolamine(16:1(9Z)/20:4(5Z,8Z,11Z,14Z))  (cytoplasm)
   Genes: 306112
   KEGG R04480
   Note: Based on homology. Reattachment of FAs to lyso-PC/PE. Part of the acyl editing of PC that enriches the EPA pool (www.plantphysiol.org/cgi/doi/10.1104/pp.112.204438)

417. 2-lysophosphatidylethanolamine O-acyl transferase (18:0/14:0) (LPEAT_STC_MYRS_sn2_c), EC 2.3.1.23
   Tetradecanoyl-CoA (C14:0) + 1-18:0-2-lysophosphatidylethanolamine → CoA + Phosphatidylethanolamine(18:0/14:0)  (cytoplasm)
   Genes: 306112
   KEGG R04480
   Note: Based on homology. Reattachment of FAs to lyso-PC/PE. Part of the acyl editing of PC that enriches the EPA pool (www.plantphysiol.org/cgi/doi/10.1104/pp.112.204438)

418. 2-lysophosphatidylethanolamine O-acyl transferase (18:0/16:0) (LPEAT_STC_PALM_sn2_c), EC 2.3.1.23
   Palmitoyl-CoA (C16:0) + 1-18:0-2-lysophosphatidylethanolamine → CoA + Phosphatidylethanolamine(18:0/16:0)  (cytoplasm)
   Genes: 306112
   KEGG R04480
   Note: Based on homology. Reattachment of FAs to lyso-PC/PE. Part of the acyl editing of PC that enriches the EPA pool (www.plantphysiol.org/cgi/doi/10.1104/pp.112.204438)

419. 2-lysophosphatidylethanolamine O-acyl transferase (18:0/16:1(9Z)) (LPEAT_STC_HDE_sn2_c), EC 2.3.1.23
   (9Z)-hexadecenoyl-CoA + 1-18:0-2-lysophosphatidylethanolamine → CoA + Phosphatidylethanolamine(18:0/16:1(9Z))  (cytoplasm)
   Genes: 306112
   KEGG R04480
   Note: Based on homology. Reattachment of FAs to lyso-PC/PE. Part of the acyl editing of PC that enriches the EPA pool (www.plantphysiol.org/cgi/doi/10.1104/pp.112.204438)

420. 2-lysophosphatidylethanolamine O-acyl transferase (18:0/18:0) (LPEAT_STC_STC_sn2_c), EC 2.3.1.23
   Octadecanoyl-CoA + 1-18:0-2-lysophosphatidylethanolamine → CoA + Phosphatidylethanolamine(18:0/18:0)  (cytoplasm)
   Genes: 306112
   KEGG R04480
   Note: Based on homology. Reattachment of FAs to lyso-PC/PE. Part of the acyl editing of PC that enriches the EPA pool (www.plantphysiol.org/cgi/doi/10.1104/pp.112.204438)

421. 2-lysophosphatidylethanolamine O-acyl transferase (18:0/18:1(9Z)) (LPEAT_STC_OLE_sn2_c), EC 2.3.1.23
   (9Z)-octadecenoyl-CoA + 1-18:0-2-lysophosphatidylethanolamine → CoA + Phosphatidylethanolamine(18:0/18:1(9Z))  (cytoplasm)
   Genes: 306112
   KEGG R04480
   Note: Based on homology. Reattachment of FAs to lyso-PC/PE. Part of the acyl editing of PC that enriches the EPA pool (www.plantphysiol.org/cgi/doi/10.1104/pp.112.204438)

422. 2-lysophosphatidylethanolamine O-acyl transferase (18:0/18:2(9Z,12Z)) (LPEAT_STC_LNA_sn2_c), EC 2.3.1.23
   (9Z,12Z)-octadecadienoyl-CoA + 1-18:0-2-lysophosphatidylethanolamine → CoA + Phosphatidylethanolamine(18:0/18:2(9Z,12Z))  (cytoplasm)
   Genes: 306112
   KEGG R04480
   Note: Based on homology. Reattachment of FAs to lyso-PC/PE. Part of the acyl editing of PC that enriches the EPA pool (www.plantphysiol.org/cgi/doi/10.1104/pp.112.204438)

423. 2-lysophosphatidylethanolamine O-acyl transferase (18:0/18:3(9Z,12Z,15Z)) (LPEAT_STC_ALNA_sn2_c), EC 2.3.1.23
   (9Z,12Z,15Z)-octadecatrienoyl-CoA + 1-18:0-2-lysophosphatidylethanolamine → CoA + Phosphatidylethanolamine(18:0/18:3(9Z,12Z,15Z))  (cytoplasm)
   Genes: 306112
   KEGG R04480
   Note: Based on homology. Reattachment of FAs to lyso-PC/PE. Part of the acyl editing of PC that enriches the EPA pool (www.plantphysiol.org/cgi/doi/10.1104/pp.112.204438)

424. 2-lysophosphatidylethanolamine O-acyl transferase (18:0/18:3(6Z,9Z,12Z)) (LPEAT_STC_GLNA_sn2_c), EC 2.3.1.23
   (6Z,9Z,12Z)-octadecatrienoyl-CoA + 1-18:0-2-lysophosphatidylethanolamine → CoA + Phosphatidylethanolamine(18:0/18:3(6Z,9Z,12Z))  (cytoplasm)
   Genes: 306112
   KEGG R04480
   Note: Based on homology. Reattachment of FAs to lyso-PC/PE. Part of the acyl editing of PC that enriches the EPA pool (www.plantphysiol.org/cgi/doi/10.1104/pp.112.204438)

425. 2-lysophosphatidylethanolamine O-acyl transferase (18:0/20:5(5Z,8Z,11Z,14Z,17Z)) (LPEAT_STC_EPA_sn2_c), EC 2.3.1.23
   (5Z,8Z,11Z,14Z,17Z)-eicosapentaenoyl-CoA + 1-18:0-2-lysophosphatidylethanolamine → CoA + Phosphatidylethanolamine(18:0/20:5(5Z,8Z,11Z,14Z,17Z))  (cytoplasm)
   Genes: 306112
   KEGG R04480
   Note: Based on homology. Reattachment of FAs to lyso-PC/PE. Part of the acyl editing of PC that enriches the EPA pool (www.plantphysiol.org/cgi/doi/10.1104/pp.112.204438)

426. 2-lysophosphatidylethanolamine O-acyl transferase (18:0/22:6(4Z,7Z,10Z,13Z,16Z,19Z)) (LPEAT_STC_DHA_sn2_c), EC 2.3.1.23
   (4Z,7Z,10Z,13Z,16Z,19Z)-docosahexaenoyl-CoA + 1-18:0-2-lysophosphatidylethanolamine → CoA + Phosphatidylethanolamine(18:0/22:6(4Z,7Z,10Z,13Z,16Z,19Z))  (cytoplasm)
   Genes: 306112
   KEGG R04480
   Note: Based on homology. Reattachment of FAs to lyso-PC/PE. Part of the acyl editing of PC that enriches the EPA pool (www.plantphysiol.org/cgi/doi/10.1104/pp.112.204438)

427. 2-lysophosphatidylethanolamine O-acyl transferase (18:0/20:4(5Z,8Z,11Z,14Z)) (LPEAT_STC_ARA_sn2_c), EC 2.3.1.23
   (5Z,8Z,11Z,14Z)-eicosatetraenoyl-CoA + 1-18:0-2-lysophosphatidylethanolamine → CoA + Phosphatidylethanolamine(18:0/20:4(5Z,8Z,11Z,14Z))  (cytoplasm)
   Genes: 306112
   KEGG R04480
   Note: Based on homology. Reattachment of FAs to lyso-PC/PE. Part of the acyl editing of PC that enriches the EPA pool (www.plantphysiol.org/cgi/doi/10.1104/pp.112.204438)

428. 2-lysophosphatidylethanolamine O-acyl transferase (18:1(9Z)/14:0) (LPEAT_OLE_MYRS_sn2_c), EC 2.3.1.23
   Tetradecanoyl-CoA (C14:0) + 1-18:1(9Z)-2-lysophosphatidylethanolamine → CoA + Phosphatidylethanolamine(18:1(9Z)/14:0)  (cytoplasm)
   Genes: 306112
   KEGG R04480
   Note: Based on homology. Reattachment of FAs to lyso-PC/PE. Part of the acyl editing of PC that enriches the EPA pool (www.plantphysiol.org/cgi/doi/10.1104/pp.112.204438)

429. 2-lysophosphatidylethanolamine O-acyl transferase (18:1(9Z)/16:0) (LPEAT_OLE_PALM_sn2_c), EC 2.3.1.23
   Palmitoyl-CoA (C16:0) + 1-18:1(9Z)-2-lysophosphatidylethanolamine → CoA + Phosphatidylethanolamine(18:1(9Z)/16:0)  (cytoplasm)
   Genes: 306112
   KEGG R04480
   Note: Based on homology. Reattachment of FAs to lyso-PC/PE. Part of the acyl editing of PC that enriches the EPA pool (www.plantphysiol.org/cgi/doi/10.1104/pp.112.204438)

430. 2-lysophosphatidylethanolamine O-acyl transferase (18:1(9Z)/16:1(9Z)) (LPEAT_OLE_HDE_sn2_c), EC 2.3.1.23
   (9Z)-hexadecenoyl-CoA + 1-18:1(9Z)-2-lysophosphatidylethanolamine → CoA + Phosphatidylethanolamine(18:1(9Z)/16:1(9Z))  (cytoplasm)
   Genes: 306112
   KEGG R04480
   Note: Based on homology. Reattachment of FAs to lyso-PC/PE. Part of the acyl editing of PC that enriches the EPA pool (www.plantphysiol.org/cgi/doi/10.1104/pp.112.204438)

431. 2-lysophosphatidylethanolamine O-acyl transferase (18:1(9Z)/18:0) (LPEAT_OLE_STC_sn2_c), EC 2.3.1.23
   Octadecanoyl-CoA + 1-18:1(9Z)-2-lysophosphatidylethanolamine → CoA + Phosphatidylethanolamine(18:1(9Z)/18:0)  (cytoplasm)
   Genes: 306112
   KEGG R04480
   Note: Based on homology. Reattachment of FAs to lyso-PC/PE. Part of the acyl editing of PC that enriches the EPA pool (www.plantphysiol.org/cgi/doi/10.1104/pp.112.204438)

432. 2-lysophosphatidylethanolamine O-acyl transferase (18:1(9Z)/18:1(9Z)) (LPEAT_OLE_OLE_sn2_c), EC 2.3.1.23
   (9Z)-octadecenoyl-CoA + 1-18:1(9Z)-2-lysophosphatidylethanolamine → CoA + Phosphatidylethanolamine(18:1(9Z)/18:1(9Z))  (cytoplasm)
   Genes: 306112
   KEGG R04480
   Note: Based on homology. Reattachment of FAs to lyso-PC/PE. Part of the acyl editing of PC that enriches the EPA pool (www.plantphysiol.org/cgi/doi/10.1104/pp.112.204438)

433. 2-lysophosphatidylethanolamine O-acyl transferase (18:1(9Z)/18:2(9Z,12Z)) (LPEAT_OLE_LNA_sn2_c), EC 2.3.1.23
   (9Z,12Z)-octadecadienoyl-CoA + 1-18:1(9Z)-2-lysophosphatidylethanolamine → CoA + Phosphatidylethanolamine(18:1(9Z)/18:2(9Z,12Z))  (cytoplasm)
   Genes: 306112
   KEGG R04480
   Note: Based on homology. Reattachment of FAs to lyso-PC/PE. Part of the acyl editing of PC that enriches the EPA pool (www.plantphysiol.org/cgi/doi/10.1104/pp.112.204438)

434. 2-lysophosphatidylethanolamine O-acyl transferase (18:1(9Z)/18:3(9Z,12Z,15Z)) (LPEAT_OLE_ALNA_sn2_c), EC 2.3.1.23
   (9Z,12Z,15Z)-octadecatrienoyl-CoA + 1-18:1(9Z)-2-lysophosphatidylethanolamine → CoA + Phosphatidylethanolamine(18:1(9Z)/18:3(9Z,12Z,15Z))  (cytoplasm)
   Genes: 306112
   KEGG R04480
   Note: Based on homology. Reattachment of FAs to lyso-PC/PE. Part of the acyl editing of PC that enriches the EPA pool (www.plantphysiol.org/cgi/doi/10.1104/pp.112.204438)

435. 2-lysophosphatidylethanolamine O-acyl transferase (18:1(9Z)/18:3(6Z,9Z,12Z)) (LPEAT_OLE_GLNA_sn2_c), EC 2.3.1.23
   (6Z,9Z,12Z)-octadecatrienoyl-CoA + 1-18:1(9Z)-2-lysophosphatidylethanolamine → CoA + Phosphatidylethanolamine(18:1(9Z)/18:3(6Z,9Z,12Z))  (cytoplasm)
   Genes: 306112
   KEGG R04480
   Note: Based on homology. Reattachment of FAs to lyso-PC/PE. Part of the acyl editing of PC that enriches the EPA pool (www.plantphysiol.org/cgi/doi/10.1104/pp.112.204438)

436. 2-lysophosphatidylethanolamine O-acyl transferase (18:1(9Z)/20:5(5Z,8Z,11Z,14Z,17Z)) (LPEAT_OLE_EPA_sn2_c), EC 2.3.1.23
   (5Z,8Z,11Z,14Z,17Z)-eicosapentaenoyl-CoA + 1-18:1(9Z)-2-lysophosphatidylethanolamine → CoA + Phosphatidylethanolamine(18:1(9Z)/20:5(5Z,8Z,11Z,14Z,17Z))  (cytoplasm)
   Genes: 306112
   KEGG R04480
   Note: Based on homology. Reattachment of FAs to lyso-PC/PE. Part of the acyl editing of PC that enriches the EPA pool (www.plantphysiol.org/cgi/doi/10.1104/pp.112.204438)

437. 2-lysophosphatidylethanolamine O-acyl transferase (18:1(9Z)/22:6(4Z,7Z,10Z,13Z,16Z,19Z)) (LPEAT_OLE_DHA_sn2_c), EC 2.3.1.23
   (4Z,7Z,10Z,13Z,16Z,19Z)-docosahexaenoyl-CoA + 1-18:1(9Z)-2-lysophosphatidylethanolamine → CoA + Phosphatidylethanolamine(18:1(9Z)/22:6(4Z,7Z,10Z,13Z,16Z,19Z))  (cytoplasm)
   Genes: 306112
   KEGG R04480
   Note: Based on homology. Reattachment of FAs to lyso-PC/PE. Part of the acyl editing of PC that enriches the EPA pool (www.plantphysiol.org/cgi/doi/10.1104/pp.112.204438)

438. 2-lysophosphatidylethanolamine O-acyl transferase (18:1(9Z)/20:4(5Z,8Z,11Z,14Z)) (LPEAT_OLE_ARA_sn2_c), EC 2.3.1.23
   (5Z,8Z,11Z,14Z)-eicosatetraenoyl-CoA + 1-18:1(9Z)-2-lysophosphatidylethanolamine → CoA + Phosphatidylethanolamine(18:1(9Z)/20:4(5Z,8Z,11Z,14Z))  (cytoplasm)
   Genes: 306112
   KEGG R04480
   Note: Based on homology. Reattachment of FAs to lyso-PC/PE. Part of the acyl editing of PC that enriches the EPA pool (www.plantphysiol.org/cgi/doi/10.1104/pp.112.204438)

439. 2-lysophosphatidylethanolamine O-acyl transferase (20:5(5Z,8Z,11Z,14Z,17Z)/14:0) (LPEAT_EPA_MYRS_sn2_c), EC 2.3.1.23
   Tetradecanoyl-CoA (C14:0) + 1-20:5(5Z,8Z,11Z,14Z,17Z)-2-lysophosphatidylethanolamine → CoA + Phosphatidylethanolamine(20:5(5Z,8Z,11Z,14Z,17Z)/14:0)  (cytoplasm)
   Genes: 306112
   KEGG R04480
   Note: Based on homology. Reattachment of FAs to lyso-PC/PE. Part of the acyl editing of PC that enriches the EPA pool (www.plantphysiol.org/cgi/doi/10.1104/pp.112.204438)

440. 2-lysophosphatidylethanolamine O-acyl transferase (20:5(5Z,8Z,11Z,14Z,17Z)/16:0) (LPEAT_EPA_PALM_sn2_c), EC 2.3.1.23
   Palmitoyl-CoA (C16:0) + 1-20:5(5Z,8Z,11Z,14Z,17Z)-2-lysophosphatidylethanolamine → CoA + Phosphatidylethanolamine(20:5(5Z,8Z,11Z,14Z,17Z)/16:0)  (cytoplasm)
   Genes: 306112
   KEGG R04480
   Note: Based on homology. Reattachment of FAs to lyso-PC/PE. Part of the acyl editing of PC that enriches the EPA pool (www.plantphysiol.org/cgi/doi/10.1104/pp.112.204438)

441. 2-lysophosphatidylethanolamine O-acyl transferase (20:5(5Z,8Z,11Z,14Z,17Z)/16:1(9Z)) (LPEAT_EPA_HDE_sn2_c), EC 2.3.1.23
   (9Z)-hexadecenoyl-CoA + 1-20:5(5Z,8Z,11Z,14Z,17Z)-2-lysophosphatidylethanolamine → CoA + Phosphatidylethanolamine(20:5(5Z,8Z,11Z,14Z,17Z)/16:1(9Z))  (cytoplasm)
   Genes: 306112
   KEGG R04480
   Note: Based on homology. Reattachment of FAs to lyso-PC/PE. Part of the acyl editing of PC that enriches the EPA pool (www.plantphysiol.org/cgi/doi/10.1104/pp.112.204438)

442. 2-lysophosphatidylethanolamine O-acyl transferase (20:5(5Z,8Z,11Z,14Z,17Z)/18:0) (LPEAT_EPA_STC_sn2_c), EC 2.3.1.23
   Octadecanoyl-CoA + 1-20:5(5Z,8Z,11Z,14Z,17Z)-2-lysophosphatidylethanolamine → CoA + Phosphatidylethanolamine(20:5(5Z,8Z,11Z,14Z,17Z)/18:0)  (cytoplasm)
   Genes: 306112
   KEGG R04480
   Note: Based on homology. Reattachment of FAs to lyso-PC/PE. Part of the acyl editing of PC that enriches the EPA pool (www.plantphysiol.org/cgi/doi/10.1104/pp.112.204438)

443. 2-lysophosphatidylethanolamine O-acyl transferase (20:5(5Z,8Z,11Z,14Z,17Z)/18:1(9Z)) (LPEAT_EPA_OLE_sn2_c), EC 2.3.1.23
   (9Z)-octadecenoyl-CoA + 1-20:5(5Z,8Z,11Z,14Z,17Z)-2-lysophosphatidylethanolamine → CoA + Phosphatidylethanolamine(20:5(5Z,8Z,11Z,14Z,17Z)/18:1(9Z))  (cytoplasm)
   Genes: 306112
   KEGG R04480
   Note: Based on homology. Reattachment of FAs to lyso-PC/PE. Part of the acyl editing of PC that enriches the EPA pool (www.plantphysiol.org/cgi/doi/10.1104/pp.112.204438)

444. 2-lysophosphatidylethanolamine O-acyl transferase (20:5(5Z,8Z,11Z,14Z,17Z)/18:2(9Z,12Z)) (LPEAT_EPA_LNA_sn2_c), EC 2.3.1.23
   (9Z,12Z)-octadecadienoyl-CoA + 1-20:5(5Z,8Z,11Z,14Z,17Z)-2-lysophosphatidylethanolamine → CoA + Phosphatidylethanolamine(20:5(5Z,8Z,11Z,14Z,17Z)/18:2(9Z,12Z))  (cytoplasm)
   Genes: 306112
   KEGG R04480
   Note: Based on homology. Reattachment of FAs to lyso-PC/PE. Part of the acyl editing of PC that enriches the EPA pool (www.plantphysiol.org/cgi/doi/10.1104/pp.112.204438)

445. 2-lysophosphatidylethanolamine O-acyl transferase (20:5(5Z,8Z,11Z,14Z,17Z)/18:3(9Z,12Z,15Z)) (LPEAT_EPA_ALNA_sn2_c), EC 2.3.1.23
   (9Z,12Z,15Z)-octadecatrienoyl-CoA + 1-20:5(5Z,8Z,11Z,14Z,17Z)-2-lysophosphatidylethanolamine → CoA + Phosphatidylethanolamine(20:5(5Z,8Z,11Z,14Z,17Z)/18:3(9Z,12Z,15Z))  (cytoplasm)
   Genes: 306112
   KEGG R04480
   Note: Based on homology. Reattachment of FAs to lyso-PC/PE. Part of the acyl editing of PC that enriches the EPA pool (www.plantphysiol.org/cgi/doi/10.1104/pp.112.204438)

446. 2-lysophosphatidylethanolamine O-acyl transferase (20:5(5Z,8Z,11Z,14Z,17Z)/18:3(6Z,9Z,12Z)) (LPEAT_EPA_GLNA_sn2_c), EC 2.3.1.23
   (6Z,9Z,12Z)-octadecatrienoyl-CoA + 1-20:5(5Z,8Z,11Z,14Z,17Z)-2-lysophosphatidylethanolamine → CoA + Phosphatidylethanolamine(20:5(5Z,8Z,11Z,14Z,17Z)/18:3(6Z,9Z,12Z))  (cytoplasm)
   Genes: 306112
   KEGG R04480
   Note: Based on homology. Reattachment of FAs to lyso-PC/PE. Part of the acyl editing of PC that enriches the EPA pool (www.plantphysiol.org/cgi/doi/10.1104/pp.112.204438)

447. 2-lysophosphatidylethanolamine O-acyl transferase (20:5(5Z,8Z,11Z,14Z,17Z)/20:5(5Z,8Z,11Z,14Z,17Z)) (LPEAT_EPA_EPA_sn2_c), EC 2.3.1.23
   (5Z,8Z,11Z,14Z,17Z)-eicosapentaenoyl-CoA + 1-20:5(5Z,8Z,11Z,14Z,17Z)-2-lysophosphatidylethanolamine → CoA + Phosphatidylethanolamine(20:5(5Z,8Z,11Z,14Z,17Z)/20:5(5Z,8Z,11Z,14Z,17Z))  (cytoplasm)
   Genes: 306112
   KEGG R04480
   Note: Based on homology. Reattachment of FAs to lyso-PC/PE. Part of the acyl editing of PC that enriches the EPA pool (www.plantphysiol.org/cgi/doi/10.1104/pp.112.204438)

448. 2-lysophosphatidylethanolamine O-acyl transferase (20:5(5Z,8Z,11Z,14Z,17Z)/22:6(4Z,7Z,10Z,13Z,16Z,19Z)) (LPEAT_EPA_DHA_sn2_c), EC 2.3.1.23
   (4Z,7Z,10Z,13Z,16Z,19Z)-docosahexaenoyl-CoA + 1-20:5(5Z,8Z,11Z,14Z,17Z)-2-lysophosphatidylethanolamine → CoA + Phosphatidylethanolamine(20:5(5Z,8Z,11Z,14Z,17Z)/22:6(4Z,7Z,10Z,13Z,16Z,19Z))  (cytoplasm)
   Genes: 306112
   KEGG R04480
   Note: Based on homology. Reattachment of FAs to lyso-PC/PE. Part of the acyl editing of PC that enriches the EPA pool (www.plantphysiol.org/cgi/doi/10.1104/pp.112.204438)

449. 2-lysophosphatidylethanolamine O-acyl transferase (20:5(5Z,8Z,11Z,14Z,17Z)/20:4(5Z,8Z,11Z,14Z)) (LPEAT_EPA_ARA_sn2_c), EC 2.3.1.23
   (5Z,8Z,11Z,14Z)-eicosatetraenoyl-CoA + 1-20:5(5Z,8Z,11Z,14Z,17Z)-2-lysophosphatidylethanolamine → CoA + Phosphatidylethanolamine(20:5(5Z,8Z,11Z,14Z,17Z)/20:4(5Z,8Z,11Z,14Z))  (cytoplasm)
   Genes: 306112
   KEGG R04480
   Note: Based on homology. Reattachment of FAs to lyso-PC/PE. Part of the acyl editing of PC that enriches the EPA pool (www.plantphysiol.org/cgi/doi/10.1104/pp.112.204438)

450. 2-lysophosphatidylethanolamine O-acyl transferase (22:6(4Z,7Z,10Z,13Z,16Z,19Z)/14:0) (LPEAT_DHA_MYRS_sn2_c), EC 2.3.1.23
   Tetradecanoyl-CoA (C14:0) + 1-22:6(4Z,7Z,10Z,13Z,16Z,19Z)-2-lysophosphatidylethanolamine → CoA + Phosphatidylethanolamine(22:6(4Z,7Z,10Z,13Z,16Z,19Z)/14:0)  (cytoplasm)
   Genes: 306112
   KEGG R04480
   Note: Based on homology. Reattachment of FAs to lyso-PC/PE. Part of the acyl editing of PC that enriches the EPA pool (www.plantphysiol.org/cgi/doi/10.1104/pp.112.204438)

451. 2-lysophosphatidylethanolamine O-acyl transferase (22:6(4Z,7Z,10Z,13Z,16Z,19Z)/16:0) (LPEAT_DHA_PALM_sn2_c), EC 2.3.1.23
   Palmitoyl-CoA (C16:0) + 1-22:6(4Z,7Z,10Z,13Z,16Z,19Z)-2-lysophosphatidylethanolamine → CoA + Phosphatidylethanolamine(22:6(4Z,7Z,10Z,13Z,16Z,19Z)/16:0)  (cytoplasm)
   Genes: 306112
   KEGG R04480
   Note: Based on homology. Reattachment of FAs to lyso-PC/PE. Part of the acyl editing of PC that enriches the EPA pool (www.plantphysiol.org/cgi/doi/10.1104/pp.112.204438)

452. 2-lysophosphatidylethanolamine O-acyl transferase (22:6(4Z,7Z,10Z,13Z,16Z,19Z)/16:1(9Z)) (LPEAT_DHA_HDE_sn2_c), EC 2.3.1.23
   (9Z)-hexadecenoyl-CoA + 1-22:6(4Z,7Z,10Z,13Z,16Z,19Z)-2-lysophosphatidylethanolamine → CoA + Phosphatidylethanolamine(22:6(4Z,7Z,10Z,13Z,16Z,19Z)/16:1(9Z))  (cytoplasm)
   Genes: 306112
   KEGG R04480
   Note: Based on homology. Reattachment of FAs to lyso-PC/PE. Part of the acyl editing of PC that enriches the EPA pool (www.plantphysiol.org/cgi/doi/10.1104/pp.112.204438)

453. 2-lysophosphatidylethanolamine O-acyl transferase (22:6(4Z,7Z,10Z,13Z,16Z,19Z)/18:0) (LPEAT_DHA_STC_sn2_c), EC 2.3.1.23
   Octadecanoyl-CoA + 1-22:6(4Z,7Z,10Z,13Z,16Z,19Z)-2-lysophosphatidylethanolamine → CoA + Phosphatidylethanolamine(22:6(4Z,7Z,10Z,13Z,16Z,19Z)/18:0)  (cytoplasm)
   Genes: 306112
   KEGG R04480
   Note: Based on homology. Reattachment of FAs to lyso-PC/PE. Part of the acyl editing of PC that enriches the EPA pool (www.plantphysiol.org/cgi/doi/10.1104/pp.112.204438)

454. 2-lysophosphatidylethanolamine O-acyl transferase (22:6(4Z,7Z,10Z,13Z,16Z,19Z)/18:1(9Z)) (LPEAT_DHA_OLE_sn2_c), EC 2.3.1.23
   (9Z)-octadecenoyl-CoA + 1-22:6(4Z,7Z,10Z,13Z,16Z,19Z)-2-lysophosphatidylethanolamine → CoA + Phosphatidylethanolamine(22:6(4Z,7Z,10Z,13Z,16Z,19Z)/18:1(9Z))  (cytoplasm)
   Genes: 306112
   KEGG R04480
   Note: Based on homology. Reattachment of FAs to lyso-PC/PE. Part of the acyl editing of PC that enriches the EPA pool (www.plantphysiol.org/cgi/doi/10.1104/pp.112.204438)

455. 2-lysophosphatidylethanolamine O-acyl transferase (22:6(4Z,7Z,10Z,13Z,16Z,19Z)/18:2(9Z,12Z)) (LPEAT_DHA_LNA_sn2_c), EC 2.3.1.23
   (9Z,12Z)-octadecadienoyl-CoA + 1-22:6(4Z,7Z,10Z,13Z,16Z,19Z)-2-lysophosphatidylethanolamine → CoA + Phosphatidylethanolamine(22:6(4Z,7Z,10Z,13Z,16Z,19Z)/18:2(9Z,12Z))  (cytoplasm)
   Genes: 306112
   KEGG R04480
   Note: Based on homology. Reattachment of FAs to lyso-PC/PE. Part of the acyl editing of PC that enriches the EPA pool (www.plantphysiol.org/cgi/doi/10.1104/pp.112.204438)